Folate biosynthesis - Streptomyces sp. N50
KEGG pathway strk00790
Organism: Streptomyces sp. N50 (Prokaryotes > Bacteria > Actinomycetota > Streptomyces)
The steps and any description are KEGG's general ones. This genome's genes are matched to them by orthology.
Only part of this genome's gene assignments is listed here.
Class: Metabolism > Metabolism of cofactors and vitamins

Reactions
- GTP => Formamidopyrimidine nucleoside triphosphate. GTP + H2O <=> Formamidopyrimidine nucleoside triphosphate (R00428, EC 3.5.4.16). Catalysed by GTP cyclohydrolase IA: folE (R2B38_23140).
- Formamidopyrimidine nucleoside triphosphate => 2,5-Diaminopyrimidine nucleoside triphosphate. Formamidopyrimidine nucleoside triphosphate + H2O <=> 2,5-Diaminopyrimidine nucleoside triphosphate + Formate (R05046, EC 3.5.4.16). Catalysed by GTP cyclohydrolase IA: folE.
- 2,5-Diaminopyrimidine nucleoside triphosphate <=> 2,5-Diamino-6-(5'-triphosphoryl-3',4'-trihydroxy-2'-oxopentyl)-amino-4-oxopyrimidine (R05048, EC 3.5.4.16). Catalysed by GTP cyclohydrolase IA: folE.
- 2,5-Diamino-6-(5'-triphosphoryl-3',4'-trihydroxy-2'-oxopentyl)-amino-4-oxopyrimidine => 7,8-Dihydroneopterin 3'-triphosphate. 7,8-Dihydroneopterin 3'-triphosphate + H2O <=> 2,5-Diamino-6-(5'-triphosphoryl-3',4'-trihydroxy-2'-oxopentyl)-amino-4-oxopyrimidine (R04639, EC 3.5.4.16). Catalysed by GTP cyclohydrolase IA: folE.
- 7,8-Dihydroneopterin => 6-(Hydroxymethyl)-7,8-dihydropterin. 7,8-Dihydroneopterin <=> Glycolaldehyde + 6-(Hydroxymethyl)-7,8-dihydropterin (R03504, EC 4.1.2.25). Catalysed by 7,8-dihydroneopterin aldolase/epimerase/oxygenase: folB (R2B38_23155).
- 6-(Hydroxymethyl)-7,8-dihydropterin => 6-Hydroxymethyl-7,8-dihydropterin diphosphate. ATP + 6-(Hydroxymethyl)-7,8-dihydropterin <=> AMP + 6-Hydroxymethyl-7,8-dihydropterin diphosphate (R03503, EC 2.7.6.3). Catalysed by 2-amino-4-hydroxy-6-hydroxymethyldihydropteridine diphosphokinase: folK (R2B38_23150).
- 6-(Hydroxymethyl)-7,8-dihydropterin => Dihydropteroate. 6-(Hydroxymethyl)-7,8-dihydropterin + 4-Aminobenzoate <=> Dihydropteroate + H2O (R03066, EC 2.5.1.15). Catalysed by dihydropteroate synthase: folP (R2B38_23165), folP (R2B38_35370).
- 6-Hydroxymethyl-7,8-dihydropterin diphosphate => Dihydropteroate. 6-Hydroxymethyl-7,8-dihydropterin diphosphate + 4-Aminobenzoate <=> Diphosphate + Dihydropteroate (R03067, EC 2.5.1.15). Catalysed by dihydropteroate synthase: folP.
- GTP => 2,5-Diamino-6-(5-phospho-D-ribosylamino)pyrimidin-4(3H)-one. GTP + 4 H2O <=> Formate + 2,5-Diamino-6-(5-phospho-D-ribosylamino)pyrimidin-4(3H)-one + 2 Orthophosphate (R00425, EC 3.5.4.25). Catalysed by GTP cyclohydrolase II: ribA (R2B38_18765), ribA (R2B38_35830).
- GTP => (8S)-3',8-Cyclo-7,8-dihydroguanosine 5'-triphosphate. GTP + S-Adenosyl-L-methionine + Reduced acceptor <=> (8S)-3',8-Cyclo-7,8-dihydroguanosine 5'-triphosphate + 5'-Deoxyadenosine + L-Methionine + Acceptor (R09394, EC 4.1.99.22). Catalysed by GTP 3',8-cyclase: moaA (R2B38_07335).
- (8S)-3',8-Cyclo-7,8-dihydroguanosine 5'-triphosphate => Precursor Z. (8S)-3',8-Cyclo-7,8-dihydroguanosine 5'-triphosphate + H2O <=> Precursor Z + Diphosphate (R11372, EC 4.6.1.17). Catalysed by cyclic pyranopterin monophosphate synthase: moaC (R2B38_16390).
- 7,8-Dihydroneopterin => 7,8-Dihydroxanthopterin. 7,8-Dihydroneopterin + Oxygen <=> 7,8-Dihydroxanthopterin + Formate + Glycolaldehyde (R11037, EC 1.13.11.81). Catalysed by 7,8-dihydroneopterin aldolase/epimerase/oxygenase: folB.
- 7,8-Dihydroneopterin <=> 7,8-Dihydromonapterin (R11073, EC 5.1.99.8). Catalysed by 7,8-dihydroneopterin aldolase/epimerase/oxygenase: folB.
- Chorismate => 4-Amino-4-deoxychorismate. Chorismate + L-Glutamine <=> 4-Amino-4-deoxychorismate + L-Glutamate (R01716, EC 2.6.1.85). Catalysed by para-aminobenzoate synthetase component I: R2B38_35395.
